AGORA 1.03 Enterobacter cloacae EcWSU1: Aminosugar metabolism
Organism: Enterobacter cloacae EcWSU1
15 reactions and 13 genes.

reaction | equation | compartment | EC | gene rule | PMID
AHEXASE3: Hexosaminidase | N,N-diacetylchitobiose + H2O ⇌ 2 N-acetyl-D-glucosamine | cytosol | 3.2.1.52 | g.23417.CDS.750 | -
ACGAMK: N-Acetylglucosamine Kinase | N-acetyl-D-glucosamine + ATP → N-acetyl-D-glucosamine 6-phosphate(2-) + ADP + H+ | cytosol | 2.7.1.59 | - | -
ACGAMPM: Phosphoacetylglucosamine Mutase | N-acetyl-D-glucosamine 6-phosphate(2-) ⇌ N-Acetyl-D-glucosamine 1-phosphate | cytosol | 5.4.2.3 | g.23417.CDS.991 | -
UAGDP: UDP-N-Acetylglucosamine Diphosphorylase | N-Acetyl-D-glucosamine 1-phosphate + H+ + UTP → Diphosphate + UDP-N-acetyl-alpha-D-glucosamine(2-) | cytosol | 2.7.7.23 | 1045856.3.peg.4413 | -
UAG2E: UDP-N-acetylglucosamine 2-epimerase | UDP-N-acetyl-alpha-D-glucosamine(2-) ⇌ UDP-N-acetyl-D-mannosamine | cytosol | 5.1.3.14 | g.23417.CDS.4374 | -
UAG2EMA: UDP-N-acetyl-D-glucosamine 2-epimerase (Hydrolysis) | H2O + UDP-N-acetyl-alpha-D-glucosamine(2-) ⇌ N-acetyl-D-mannosamine + H+ + UDP | cytosol | 3.2.1.183, 5.1.3.14, 5.1.3.7 | g.23417.CDS.4374 | -
UAG4E: UDP-N-Acetylglucosamine 4-Epimerase | UDP-N-acetyl-alpha-D-glucosamine(2-) ⇌ UDP-N-acetyl-D-galactosamine(2-) | cytosol | 5.1.3.2, 5.1.3.7 | g.23417.CDS.1469 or g.23417.CDS.1469 | -
UAGAAT: UDP-N-acetylglucosamine acyltransferase | (R)-3-Hydroxytetradecanoyl-[acyl-carrier protein] + UDP-N-acetyl-alpha-D-glucosamine(2-) ⇌ acyl carrier protein + UDP-3-O-(3-hydroxytetradecanoyl)-N-acetylglucosamine | cytosol | 2.3.1.129 | g.23417.CDS.390 | -
UAGCVT_r: UDP-N-acetylglucosamine 1-carboxyvinyltransferase (EC 2.5.1.7) | Phosphoenolpyruvate + UDP-N-acetyl-alpha-D-glucosamine(2-) ⇌ phosphate + UDP-N-acetyl-3-O-(1-carboxyvinyl)-D-glucosamine | cytosol | 2.5.1.7 | g.23417.CDS.3353 | -
AGDC: N-Acetylglucosamine-6-Phosphate Deacetylase | N-acetyl-D-glucosamine 6-phosphate(2-) + H2O → acetate + D-Glucosamine 6-phosphate | cytosol | 3.5.1.25 | g.23417.CDS.1107 or g.23417.CDS.3436 | -
G6PDA: Glucosamine-6-Phosphate Deaminase | D-Glucosamine 6-phosphate + H2O → D-Fructose 6-phosphate + Ammonium | cytosol | 3.5.99.6 | g.23417.CDS.1967 | -
GF6PTA: Glutamine-Fructose-6-Phosphate Transaminase | D-Fructose 6-phosphate + L-glutamine → D-Glucosamine 6-phosphate + L-glutamate(1-) | cytosol | 2.6.1.16 | 1045856.3.peg.4414 | -
AMANAPEr: N-acetylmannosamine 6-phosphate epimerase | N-acetyl-D-mannosamine 6-phosphate(2-) ⇌ N-acetyl-D-glucosamine 6-phosphate(2-) | cytosol | 5.1.3.9 | g.23417.CDS.3856 | -
CDPGHL: CDPglucose 4,6-hydro-lyase | CDPglucose → CDP-4-dehydro-6-deoxy-D-glucose + H2O | cytosol | - | g.23417.CDS.1789 | -
HEX10: Hexokinase (D-Glucosamine:ATP) | ATP + D-Glucosamine → ADP + D-Glucosamine 6-phosphate + H+ | cytosol | 2.7.1.1, 2.7.1.8 | - | -

Genes: g.23417.CDS.991, g.23417.CDS.1107, g.23417.CDS.3436, g.23417.CDS.750, g.23417.CDS.3856, g.23417.CDS.1789, g.23417.CDS.1967, 1045856.3.peg.4414, g.23417.CDS.4374, g.23417.CDS.1469, g.23417.CDS.390, g.23417.CDS.3353, 1045856.3.peg.4413